Organism: Mus musculus
Category: Metabolite Pathway / Metabolic

Description
A triglyceride (TG, triacylglycerol, TAG, or triacylglyceride) is an ester derived from glycerol and three fatty acids. Triglycerides are the main constituents of body fat in humans and other animals, as well as vegetable fat. They are also present in the blood to enable the bidirectional transference of adipose fat and blood glucose from the liver, and are a major component of human skin oils. (Wikipedia) De novo biosynthesis of triglycerides is also known as the phosphatidic acid pathway, and it is mainly associated with the liver and adipose tissue. All membrane-localized enzymes are coloured dark green in the image. First, dihydroxyacetone phosphate (or glycerone phosphate) from glycolysis is used by the cytosolic enzyme glycerol-3-phosphate dehydrogenase [NAD(+)] to synthesize sn-glycerol 3-phosphate. Second, the mitochondrial outer membrane enzyme glycerol-3-phosphate acyltransferase esterifies an acyl-group to the sn-1 position of sn-glycerol 3-phosphate to form 1-acyl-sn-glycerol 3-phosphate (lysophosphatidic acid or LPA). The next three steps are localized to the endoplasmic reticulum membrane. The enzyme 1-acyl-sn-glycerol-3-phosphate acyltransferase converts LPA into phosphatidic acid (1,2-diacyl-sn-glycerol 3-phosphate) by esterifying an acyl-group to the sn-2 position of the glycerol backbone. Next, magnesium-dependent phosphatidate phosphatase catalyzes the conversion of phosphatidic acid into diacylglycerol. Last, the enzyme diacylglycerol O-acyltransferase synthesizes triacylglycerol from diacylglycerol and a fatty acyl-CoA.

Proteins
Glycerol-3-phosphate dehydrogenase [NAD(+)], cytoplasmic (Gpd1, P13707)

Metabolites
Anteisopentacosanoyl-CoA; Coenzyme A; DG(a-25:0/i-21:0/0:0); Dihydroxyacetone phosphate; Glycerol 3-phosphate; Hydrogen Ion; Isoheneicosanoyl-CoA; LysoPA(a-25:0/0:0); NAD; NADH; Nonadecanoyl-CoA; PA(a-25:0/i-21:0); Phosphate; TG(a-25:0/i-21:0/19:0); Water

Reactions among these elements
1. Dihydroxyacetone phosphate + NADH => Glycerol 3-phosphate + NAD; enzyme: Glycerol-3-phosphate dehydrogenase [NAD(+)], cytoplasmic (Gpd1)
2. Anteisopentacosanoyl-CoA + Glycerol 3-phosphate => Coenzyme A + LysoPA(a-25:0/0:0); enzyme: Glycerol-3-phosphate acyltransferase (Gpam)
3. LysoPA(a-25:0/0:0) + Isoheneicosanoyl-CoA => Coenzyme A + PA(a-25:0/i-21:0); enzyme: 1-Acyl-sn-glycerol-3-phosphate acyltransferase (Agpat2)
4. PA(a-25:0/i-21:0) + Water => DG(a-25:0/i-21:0/0:0) + Phosphate; enzyme: Phosphatidate phosphatase (Lpin1)
5. DG(a-25:0/i-21:0/0:0) + Nonadecanoyl-CoA => TG(a-25:0/i-21:0/19:0) + Coenzyme A; enzyme: Diacylglycerol O-acyltransferase

References
PMID 3027100, PMID 3755721, PMID 3015943, PMID 1721057, PMID 16682971, PMID 16141072, PMID 9299423, PMID 14656967, PMID 15367102, PMID 11792863, PMID 11138012, PMID 9789033

Pathway: De Novo Triacylglycerol Biosynthesis TG(a-25:0/i-21:0/19:0) (SMP0147244)